One subsystem of blankName (saracardoso/Metabolic_Models), a genome-scale metabolic model of Homo sapiens: 27 reactions and 21 genes.

reaction | equation | compartment | EC | gene rule | PMID
MAR01440 | 2 H+ + HMG-CoA + 2 NADPH => (R)-mevalonate + CoA + 2 NADP+ | cytosol | 1.1.1.34 | HMGCR | 10698924, 11108725, 12454262, 3745272, 3883347
MAR01445 | (R)-mevalonate + ATP => (R)-5-phosphomevalonate + ADP + H+ | cytosol | 2.7.1.36 | MVK | 1377680, 14730012, 11108725, 11111075, 12121718, 14730012, 17180682, 7904598
MAR01448 | (R)-5-diphosphomevalonate + ADP <=> (R)-5-phosphomevalonate + ATP | cytosol | 2.7.4.2 | PMVK | 16519518, 14729858, 10191291, 11108725, 12121718, 14729858, 17180682, 8663599
MAR01454 | isopentenyl-pPP => dimethylallyl-PP | cytosol | 5.3.3.2 | IDI1 or IDI2 | 8806705, 11108725, 12121718, 17180682, 8806705
MAR01465 | PPi + presqualene-PP <=> 2 farnesyl-PP | cytosol | 2.5.1.21 | FDFT1 | 10896663, 11108725, 1527001, 17180682, 7864626, 8509416
MAR01467 | H+ + NADPH + presqualene-PP => NADP+ + PPi + squalene | cytosol | 2.5.1.21 | FDFT1 | 10896663, 10449533, 1527001, 7864626, 8509416
MAR01470 | H+ + NADPH + O2 + squalene => H2O + NADP+ + squalene 2,3-oxide | cytosol | 1.14.13.132 | SQLE | 10666321, 10484604, 10666321, 11108725, 7946524, 8993542
MAR01473 | squalene 2,3-oxide => lanosterol | cytosol | 5.4.99.7 | LSS | 8593458, 5918048, 10484604, 11108725, 7639730, 7946524, 8993542
MAR01477 | H+ + lanosterol + NADPH + O2 => 4,4-dimethyl-14alpha-hydroxymethyl-5alpha-cholesta-8,24-dien-3beta-ol + H2O + NADP+ | cytosol | 1.14.13.70 | CYP51A1 | - Closed in the default model.
MAR01478 | 4,4-dimethyl-14alpha-hydroxymethyl-5alpha-cholesta-8,24-dien-3beta-ol + H+ + NADPH + O2 => 4,4-dimethyl-14alpha-formyl-5alpha-cholesta-8,24-dien-3beta-ol + 2 H2O + NADP+ | cytosol | 1.14.13.70 | CYP51A1 | - Closed in the default model.
MAR01479 | 4,4-dimethyl-14alpha-formyl-5alpha-cholesta-8,24-dien-3beta-ol + NADPH + O2 => 4,4-dimethyl-5alpha-cholesta-8,14,24-trien-3beta-ol + formate + H2O + NADP+ | cytosol | 1.14.13.70 | CYP51A1 | 11111101 Closed in the default model.
MAR01484 | 4,4-dimethyl-5alpha-cholesta-8,14,24-trien-3beta-ol + H+ + NADPH => 14-demethyllanosterol + NADP+ | cytosol | 1.3.1.70 | LBR or TM7SF2 | 16784888, 11969204, 7946524
MAR01490 | 14-demethyllanosterol + H+ + NADPH + O2 => 4alpha-hydroxymethyl-4beta-methyl-5alpha-cholesta-8,24-dien-3beta-ol + H2O + NADP+ | cytosol | 1.14.13.72 | MSMO1 or FAXDC2 | -
MAR01493 | 4alpha-hydroxymethyl-4beta-methyl-5alpha-cholesta-8,24-dien-3beta-ol + H+ + NADPH + O2 => 4alpha-formyl-4beta-methyl-5alpha-cholesta-8,24-dien-3beta-ol + 2 H2O + NADP+ | cytosol | 1.14.13.72 | MSMO1 or FAXDC2 | -
MAR01494 | 4alpha-formyl-4beta-methyl-5alpha-cholesta-8,24-dien-3beta-ol + H+ + NADPH + O2 => 4alpha-carboxy-4beta-methyl-5alpha-cholesta-8,24-dien-3beta-ol + H2O + NADP+ | cytosol | 1.14.13.72 | MSMO1 or FAXDC2 | -
MAR01495 | 4alpha-carboxy-4beta-methyl-5alpha-cholesta-8,24-dien-3beta-ol + NADP+ => 3-keto-4-methylzymosterol + CO2 + H+ + NADPH | cytosol | 1.1.1.170 | NSDHL or MAGEA2B or MAGEA2 | 10369263, 11969204, 12837764, 14506130, 7946524 Closed in the default model.
MAR01500 | 3-keto-4-methylzymosterol + 3 H+ + NADP+ <=> 4alpha-methylzymosterol + NADPH | cytosol | 1.1.1.270 | HSD17B7 | 11969204, 10544267, 12732193, 12829805
MAR01502 | 4alpha-methylzymosterol + H+ + NADPH + O2 => 4alpha-hydroxymethyl-5alpha-cholesta-8,24-dien-3beta-ol + H2O + NADP+ | cytosol | 1.14.13.72 | MSMO1 or FAXDC2 | -
MAR01503 | 4alpha-hydroxymethyl-5alpha-cholesta-8,24-dien-3beta-ol + H+ + NADPH + O2 => 4alpha-formyl-5alpha-cholesta-8,24-dien-3beta-ol + 2 H2O + NADP+ | cytosol | 1.14.13.72 | MSMO1 or FAXDC2 | -
MAR01504 | 4alpha-formyl-5alpha-cholesta-8,24-dien-3beta-ol + H+ + NADPH + O2 => 4alpha-carboxy-5alpha-cholesta-8,24-dien-3beta-ol + H2O + NADP+ | cytosol | 1.14.13.72 | MSMO1 or FAXDC2 | -
MAR01505 | 4alpha-carboxy-5alpha-cholesta-8,24-dien-3beta-ol + NADP+ => 5alpha-cholesta-8,24-dien-3-one + CO2 + H+ + NADPH | cytosol | 1.1.1.170 | NSDHL | 14506130
MAR01509 | 5alpha-cholesta-8,24-dien-3-one + H+ + NADPH => NADP+ + zymosterol | cytosol | 1.1.1.270 | HSD17B7 | 11969204
MAR01512 | zymosterol => 5alpha-cholesta-7,24-dien-3beta-ol | cytosol | 5.3.3.5 | EBP | 10391218, 10391219, 12133002, 2422166, 7946524
MAR01516 | 5alpha-cholesta-7,24-dien-3beta-ol + H+ + NADPH + O2 => 7-dehydrodesmosterol + 2 H2O + NADP+ | cytosol | 1.14.21.6 | SC5D | 12189593, 12812989, 11969204
MAR01519 | 7-dehydrodesmosterol + H+ + NADPH => desmosterol + NADP+ | cytosol | 1.3.1.21 | DHCR7 | 9465114, 15670717, 9465114, 11111101
MAR01526 | desmosterol + H+ + NADPH => cholesterol + NADP+ | cytosol | 1.3.1.72 | DHCR24 | 11519011, 15670717, 7946524, 9465114
MAR01496 | 4alpha-carboxy-4beta-methyl-5alpha-cholesta-8,24-dien-3beta-ol + NAD+ => 3-keto-4-methylzymosterol + CO2 + H+ + NADH | cytosol | 1.1.1.170 | NSDHL | 14506130, 10369263, 11969204, 12837764, 14506130, 7946524

Genes: HMGCR, MVK, PMVK, IDI1, IDI2, FDFT1, SQLE, LSS, CYP51A1, LBR, TM7SF2, MSMO1, FAXDC2, NSDHL, MAGEA2B, MAGEA2, HSD17B7, EBP, SC5D, DHCR7, DHCR24

Subsystem: Cholesterol biosynthesis 1 (Bloch pathway)